Pathway: 2-Oxocarboxylic acid metabolism - Nannochloropsis gaditana
KEGG pathway ngd01210
Organism: Nannochloropsis gaditana (Eukaryotes > Protists > Stramenopiles > Eustigmatophytes)
Derived from the reference map by orthology, which does not show that the pathway is active here.
Class: Pathway map

[Reactions]
3-Methyl-2-oxobutanoic acid <=> L-Valine. L-Valine + 2-Oxoglutarate <=> 3-Methyl-2-oxobutanoic acid + L-Glutamate (R01214, EC 2.6.1.42). Catalysed by branched-chain amino acid aminotransferase: ILVE (NGA_0392400).
(S)-3-Methyl-2-oxopentanoic acid <=> L-Isoleucine. L-Isoleucine + 2-Oxoglutarate <=> (S)-3-Methyl-2-oxopentanoic acid + L-Glutamate (R02199, EC 2.6.1.42). Catalysed by branched-chain amino acid aminotransferase: ILVE.
N-Acetyl-L-glutamate 5-phosphate => N-Acetyl-L-glutamate 5-semialdehyde. N-Acetyl-L-glutamate 5-semialdehyde + Orthophosphate + NADP+ <=> N-Acetyl-L-glutamate 5-phosphate + NADPH + H+ (R03443, EC 1.2.1.38). Catalysed by N-acetyl-gamma-glutamyl-phosphate reductase: ARGC (NGA_0333200).
2-Oxoadipate <=> L-2-Aminoadipate. L-2-Aminoadipate + 2-Oxoglutarate <=> 2-Oxoadipate + L-Glutamate (R01939, EC 2.6.1.39). Catalysed by kynurenine/2-aminoadipate aminotransferase: AADAT (NGA_2018300), ARO8 (NGA_2105700).
Pyruvate => Acetyl-CoA. Pyruvate + CoA + NAD+ <=> Acetyl-CoA + CO2 + NADH + H+ (R00209, EC 1.2.1.104). Catalysed by pyruvate dehydrogenase E2 component (dihydrolipoyllysine-residue acetyltransferase): DLAT (NGA_0035702), DLAT (NGA_0404000), DLAT (NGA_0404100).
3-Methyl-2-oxobutanoic acid => 2-Methylpropanoyl-CoA. 3-Methyl-2-oxobutanoic acid + CoA + NAD+ <=> 2-Methylpropanoyl-CoA + CO2 + NADH + H+ (R01210, EC 1.2.1.25). Catalysed by 2-oxoisovalerate dehydrogenase E1 component subunit alpha: BKDA1 (NGA_0175701), BKDA1 (NGA_0175702).
2-Oxobutanoate <=> (S)-2-Aminobutanoate. (S)-2-Aminobutanoate + 2-Oxoglutarate <=> 2-Oxobutanoate + L-Glutamate (R10991, EC 2.6.1.42). Catalysed by branched-chain amino acid aminotransferase: ILVE.
(S)-3-Methyl-2-oxopentanoic acid => (S)-2-Methylbutanoyl-CoA. (S)-3-Methyl-2-oxopentanoic acid + CoA + NAD+ <=> (S)-2-Methylbutanoyl-CoA + CO2 + NADH + H+ (R03171, EC 1.2.1.25). Catalysed by 2-oxoisovalerate dehydrogenase E1 component subunit alpha: BKDA1.
4-Methyl-2-oxopentanoate <=> L-Leucine. L-Leucine + 2-Oxoglutarate <=> 4-Methyl-2-oxopentanoate + L-Glutamate (R01090, EC 2.6.1.42). Catalysed by branched-chain amino acid aminotransferase: ILVE.
4-Methyl-2-oxopentanoate => 3-Methylbutanoyl-CoA. 4-Methyl-2-oxopentanoate + CoA + NAD+ <=> 3-Methylbutanoyl-CoA + CO2 + NADH + H+ (R01651, EC 1.2.1.25). Catalysed by 2-oxoisovalerate dehydrogenase E1 component subunit alpha: BKDA1.
Links 2-Oxo-5-methylthiopentanoic acid and Homomethionine. 2-Oxo-5-methylthiopentanoic acid + L-Amino acid <=> Homomethionine + 2-Oxo acid (R08622, EC 2.6.1.-). Catalysed by branched-chain amino acid aminotransferase: ILVE.
Links 2-Oxo-6-methylthiohexanoic acid and Dihomomethionine. 2-Oxo-6-methylthiohexanoic acid + L-Amino acid <=> Dihomomethionine + 2-Oxo acid (R08626, EC 2.6.1.-). Catalysed by branched-chain amino acid aminotransferase: ILVE.
